UDP-N-acetylmuramoyl-pentapeptide biosynthesis I (meso-diaminopimelate containing) in an organism or community that the file does not name
Subsystem of 2_gapfilling_blastp (AuReMe/MeneVal), a genome-scale metabolic model of an organism or community that the file does not name. It holds 8 reactions and 9 genes.

reaction | equation | compartment | EC | gene rule | PMID
D-alanine--D-alanine ligase B | 2 D-alanine + ATP → H+ + D-alanyl-D-alanine + phosphate + ADP | cytosol | - | (c0110) or (c0487) | -
UDP-N-acetylmuramoyl-L-alanyl-D-glutamyl-meso-2,6-diaminopimelate ligase | UDP-N-acetyl-α-D-muramoyl-L-alanyl-γ-D-glutamyl-meso-2,6-diaminopimelate + ATP + D-alanyl-D-alanine → H+ + UDP-N-acetyl-α-D-muramoyl-L-alanyl-γ-D-glutamyl-meso-2,6-diaminopimeloyl-D-alanyl-D-alanine + phosphate + ADP | cytosol | - | c0104 | -
Glutamate racemase | L-glutamate ⇌ D-glutamate | cytosol | - | c4930 | -
UDP-N-acetylmuramoylalanine--D-glutamate ligase | ATP + D-glutamate + UDP-N-acetyl-α-D-muramoyl-L-alanine → UDP-N-acetyl-α-D-muramoyl-L-alanyl-D-glutamate + phosphate + ADP + H+ | cytosol | - | c0106 | -
UDP-N-acetylmuramoylalanyl-D-glutamate--2, 6-diaminopimelate ligase | UDP-N-acetyl-α-D-muramoyl-L-alanyl-D-glutamate + ATP + meso-diaminopimelate → UDP-N-acetyl-α-D-muramoyl-L-alanyl-γ-D-glutamyl-meso-2,6-diaminopimelate + phosphate + ADP + H+ | cytosol | - | c0103 | -
UDP-N-acetylglucosamine 1-carboxyvinyltransferase | UDP-N-acetyl-α-D-glucosamine + phosphoenolpyruvate → UDP-N-acetyl-α-D-glucosamine-enolpyruvate + phosphate | cytosol | - | c3947 | -
UDP-N-acetylenolpyruvoylglucosamine reductase | H+ + NADPH + UDP-N-acetyl-α-D-glucosamine-enolpyruvate → NADP+ + UDP-N-acetyl-α-D-muramate | cytosol | - | c4931 | -
UDP-N-acetylmuramate--alanine ligase | L-alanine + ATP + UDP-N-acetyl-α-D-muramate → UDP-N-acetyl-α-D-muramoyl-L-alanine + phosphate + ADP + H+ | cytosol | - | c0109 | -